Channel-type facilitator in an organism or community that the file does not name
Subsystem of SRR9219860.asm1 (Gibbons-Lab/2021_microbiome_course_data), a genome-scale metabolic model of an organism or community that the file does not name. It holds 3 reactions and 10 genes.
The model file names no subsystems; reactions are grouped by the subsystem or pathway that their identifiers have in BiGG, VMH, KEGG or MetaCyc, so a group may be only a fragment of its pathway.

1. Potassium transport out via proton antiport (Kt3r)
   H+ [extracellular space] + Potassium [cytosol] -> H+ [cytosol] + Potassium [extracellular space]
   Genes: k141_2208_27
   Rhea 29467, 29468; MetaNetX MNXR100939

2. Nitrite transport, extracellular (NARK)
   Nitrite [cytosol] <-> Nitrite [extracellular space]
   Genes: k141_1271_166 or k141_1825_121 or k141_360_60 or k141_932_37
   Rhea 28983, 28984; MetaNetX MNXR101912

3. Cation Diffusion Facilitator (Cdf) Tcdb:2.A.4.2.3 (r2465_1)
   Zinc [extracellular space] -> Zinc [cytosol]
   Genes: k141_1056_432 or k141_1359_1 or k141_2165_33 or k141_229_45 or k141_2327_2

Genes: k141_2208_27, k141_1271_166, k141_1825_121, k141_360_60, k141_932_37, k141_1056_432, k141_1359_1, k141_2165_33, k141_229_45, k141_2327_2